Organism: Escherichia coli
Category: Metabolite Pathway / Metabolic

Description:
Phospholipids are membrane components in E. coli. The major phospholipids of E. coli are phosphatidylethanolamine, phosphatidylglycerol, and cardiolipin. All phospholipids contain sn-glycerol-3-phosphate esterified with fatty acids at the sn-1 and sn-2 positions. The reaction starts from a glycerone phosphate (dihydroxyacetone phosphate) produced in glycolysis. The glycerone phosphate is transformed into an sn-glycerol 3-phosphate (glycerol 3 phosphate) by NADPH-driven glycerol-3-phosphate dehydrogenase. sn-Glycerol 3-phosphate is transformed to a 1-acyl-sn-glycerol 3-phosphate (lysophosphatidic acid). This can be achieved by an sn-glycerol-3-phosphate acyltransferase that interacts either with a long-chain acyl-CoA or with an acyl-[acp]. The 1-acyl-sn-glycerol 3-phosphate is transformed into a 1,2-diacyl-sn-glycerol 3-phosphate (phosphatidic acid) through a 1-acylglycerol-3-phosphate O-acyltransferase. This compound is then converted into a CPD-diacylglycerol through a CTP phosphatidate cytididyltransferase. CPD-diacylglycerol can be transformed either into an L-1-phosphatidylserine or an L-1-phosphatidylglycerol-phosphate through a phosphatidylserine synthase or a phosphatidylglycerophosphate synthase, respectively. The L-1-phosphatidylserine transforms into L-1-phosphatidylethanolamine through a phosphatidylserine decarboxylase. On the other hand, L-1-phosphatidylglycerol-phosphate gets transformed into an L-1-phosphatidyl-glycerol through a phosphatidylglycerophosphatase. These 2 products combine to produce a cardiolipin and an ethanolamine. The L-1 phosphatidyl-glycerol can also interact with cardiolipin synthase resulting in a glycerol and a cardiolipin.

Proteins:
1-acyl-sn-glycerol-3-phosphate acyltransferase (plsC, P26647); Cardiolipin synthase (clsA, P0A6H8); Glycerol-3-phosphate dehydrogenase [NAD(P)+] (gpsA, P0A6S7); Phosphatidylglycerophosphatase A (pgpA, P18200); CDP-diacylglycerol--serine O-phosphatidyltransferase (pssA, P23830); Putative cardiolipin synthase ybhO (clsB, P0AA84); Acyl carrier protein (acpP, P0A6A8); Glycerol-3-phosphate acyltransferase (plsB, P0A7A7); CDP-diacylglycerol--glycerol-3-phosphate 3-phosphatidyltransferase (pgsA, P0ABF8); cardiolipin synthase c (clsC, P75919); Phosphatidate cytidylyltransferase (cdsA, P0ABG1); Phosphatidylserine decarboxylase proenzyme (psd, P0A8K1); Phosphatidylglycerophosphatase B (pgpB, P0A924)

Metabolites:
CDP-DG(19:1(9Z)/18:1(9Z)); CL(16:1(9Z)/16:1(9Z)/16:1(9Z)/16:1(9Z)); CL(16:1(9Z)/16:1(9Z)/19:0cycv8c/15:0cyclo); Carbon dioxide; Coenzyme A; Cytidine monophosphate; Cytidine triphosphate; DG(19:1(9Z)/18:1(9Z)/0:0); Dihydroxyacetone phosphate; Ethanolamine; Glycerol; Glycerol 3-phosphate; Hydrogen Ion; Hydrogen ion; L-Serine; LPA(18:1(9Z)/0:0); NADP; NADPH; Octadecenoyl-CoA (N-C18:1CoA); PE(15:0/19:iso); PG(16:1(9Z)/16:1(9Z)); PGP(16:1(9Z)/16:1(9Z)); PGP(18:1(9Z)/18:1(9Z)); PS(15:0/19:iso); PS(19:iso/18:1(9Z)); Phosphate; Pyrophosphate; Stearoyl-CoA; Water

Steps:
1. Dihydroxyacetone phosphate + Hydrogen Ion + NADPH => NADP + Glycerol 3-phosphate; catalysed by glycerol-3-phosphate dehydrogenase (aerobic) (gpsA); EC 1.1.1.94
2. Acyl carrier protein (acpP) + Glycerol 3-phosphate => Acyl carrier protein (acpP) + LPA(18:1(9Z)/0:0); catalysed by Glycerol-3-phosphate acyltransferase (plsB)
3. LPA(18:1(9Z)/0:0) + Stearoyl-CoA => Coenzyme A + DG(19:1(9Z)/18:1(9Z)/0:0); catalysed by 1-acyl-sn-glycerol-3-phosphate acyltransferase (plsC)
4. Cytidine triphosphate + Hydrogen Ion + DG(19:1(9Z)/18:1(9Z)/0:0) => CDP-DG(19:1(9Z)/18:1(9Z)) + Pyrophosphate; catalysed by Phosphatidate cytidylyltransferase (cdsA)
5. CDP-DG(19:1(9Z)/18:1(9Z)) + Glycerol 3-phosphate => Cytidine monophosphate + Hydrogen Ion + PGP(18:1(9Z)/18:1(9Z)); catalysed by CDP-diacylglycerol--glycerol-3-phosphate 3-phosphatidyltransferase (pgsA)
6. CDP-DG(19:1(9Z)/18:1(9Z)) + L-Serine => Cytidine monophosphate + Hydrogen Ion + PS(19:iso/18:1(9Z)); catalysed by CDP-diacylglycerol--serine O-phosphatidyltransferase (pssA)
7. Acyl carrier protein (acpP) + LPA(18:1(9Z)/0:0) => Acyl carrier protein (acpP) + DG(19:1(9Z)/18:1(9Z)/0:0); catalysed by 1-acyl-sn-glycerol-3-phosphate acyltransferase (plsC)
8. Octadecenoyl-CoA (N-C18:1CoA) + Glycerol 3-phosphate => Coenzyme A + LPA(18:1(9Z)/0:0); catalysed by Glycerol-3-phosphate acyltransferase (plsB)
9. Hydrogen ion + PS(15:0/19:iso) => PE(15:0/19:iso) + Carbon dioxide; catalysed by Phosphatidylserine decarboxylase proenzyme (psd)
10. PGP(16:1(9Z)/16:1(9Z)) + Water => PG(16:1(9Z)/16:1(9Z)) + Phosphate; catalysed by phosphatidylglycerophosphatase (pgpB, pgpA)
11. 2 PG(16:1(9Z)/16:1(9Z)) => Glycerol + CL(16:1(9Z)/16:1(9Z)/16:1(9Z)/16:1(9Z)); catalysed by cardiolipin synthase (clsB, clsA)
12. PE(15:0/19:iso) + PG(16:1(9Z)/16:1(9Z)) => Ethanolamine + CL(16:1(9Z)/16:1(9Z)/19:0cycv8c/15:0cyclo); catalysed by cardiolipin synthase c (clsC)

Linked pathways:
glycolysis and pyruvate dehydrogenase (SMP00807)

References:
PMID 26443744, PMID 8041620, PMID 9278503, PMID 16738553, PMID 10074094, PMID 6251087, PMID 6997313, PMID 1557036, PMID 2995358, PMID 2002065, PMID 9205837, PMID 3042771, PMID 7610040, PMID 3003065, PMID 8195097, PMID 9097040, PMID 2846511, PMID 8940025

Pathway: Phospholipid Biosynthesis CL(16:1(9Z)/16:1(9Z)/19:0cycw7/15:0cycw5) (SMP0001567, PW001552)